One subsystem of AGORA2 Bacillus cereus AH676, a genome-scale metabolic model of Bacillus cereus AH676, version 2.01: 132 reactions and 35 genes.

1. 2-methylpropionyl-ACPmalonyl-[acyl-carrier-protein] C-acyltransferase (decarboxylating), EC 2.3.1.41
   2-methylpropionyl-ACP,isobutyryl-ACP + H+ + Malonyl-[acyl-carrier protein] => 4-methyl-3-oxo-pentanoyl-ACP + acyl carrier protein + CO2  (cytosol)
   Genes: BCERE0027_RS05715 and BCERE0027_RS05720

2. 4-methyl-3-oxo-pentanoyl-ACPNADP+ oxidoreductase, EC 1.1.1.100
   4-methyl-3-oxo-pentanoyl-ACP + H+ + NADPH <=> 4-methyl-3-hydroxy-pentanoyl-ACP + NADP+  (cytosol)
   Genes: BCERE0027_RS12110 or BCERE0027_RS05160 or BCERE0027_RS14650 or BCERE0027_RS09260 or BCERE0027_RS18555 or BCERE0027_RS16335 or BCERE0027_RS17870 or BCERE0027_RS21505

3. 3-methylbutanoyl-ACPmalonyl-[acyl-carrier-protein] C-acyltransferase (decarboxylating), EC 2.3.1.41
   3-methylbutanoyl-ACP,isovaleryl-ACP + H+ + Malonyl-[acyl-carrier protein] => 5-methyl-3-oxo-hexanoyl-ACP + acyl carrier protein + CO2  (cytosol)
   Genes: BCERE0027_RS05715 and BCERE0027_RS05720

4. 5-methyl-3-oxo-hexanoyl-ACPNADP+ oxidoreductase, EC 1.1.1.100
   5-methyl-3-oxo-hexanoyl-ACP + H+ + NADPH <=> 5-methyl-3-hydroxy-hexanoyl-ACP + NADP+  (cytosol)
   Genes: BCERE0027_RS05160 or BCERE0027_RS12110 or BCERE0027_RS14650 or BCERE0027_RS09260 or BCERE0027_RS17870 or BCERE0027_RS16335 or BCERE0027_RS18555 or BCERE0027_RS21505

5. 5-methyl-3-hydroxy-hexanoyl-ACP hydro-lyase, EC 4.2.1.59
   5-methyl-3-hydroxy-hexanoyl-ACP => 5-methyl-trans-hex-2-enoyl-ACP + H2O  (cytosol)

6. 5-methyl-trans-hex-2-enoyl-ACPNAD+ oxidoreductase (A-specific), EC 1.3.1.9
   5-methyl-trans-hex-2-enoyl-ACP + H+ + NADH => 5-methyl-hexanoyl-ACP + NAD+  (cytosol)
   Genes: BCERE0027_RS05930

7. 5-methyl-hexanoyl-ACPmalonyl-[acyl-carrier-protein] C-acyltransferase (decarboxylating), EC 2.3.1.41
   5-methyl-hexanoyl-ACP + H+ + Malonyl-[acyl-carrier protein] => 7-methyl-3-oxo-octanoyl-ACP + acyl carrier protein + CO2  (cytosol)
   Genes: BCERE0027_RS05720 and BCERE0027_RS05715

8. 7-methyl-3-oxo-octanoyl-ACPNADP+ oxidoreductase, EC 1.1.1.100
   7-methyl-3-oxo-octanoyl-ACP + H+ + NADPH <=> 7-methyl-3-hydroxy-octanoyl-ACP + NADP+  (cytosol)
   Genes: BCERE0027_RS05160 or BCERE0027_RS12110 or BCERE0027_RS09260 or BCERE0027_RS14650 or BCERE0027_RS17870 or BCERE0027_RS18555 or BCERE0027_RS16335 or BCERE0027_RS21505

9. 7-methyl-3-hydroxy-octanoyl-ACP hydro-lyase, EC 4.2.1.59
   7-methyl-3-hydroxy-octanoyl-ACP => 7-methyl-trans-oct-2-enoyl-ACP + H2O  (cytosol)

10. 7-methyl-trans-oct-2-enoyl-ACPNAD+ oxidoreductase (A-specific), EC 1.3.1.9
   7-methyl-trans-oct-2-enoyl-ACP + H+ + NADH => 7-methyl-octanoyl-ACP + NAD+  (cytosol)
   Genes: BCERE0027_RS05930

11. 7-methyl-octanoyl-ACPmalonyl-[acyl-carrier-protein] C-acyltransferase (decarboxylating), EC 2.3.1.41
   7-methyl-octanoyl-ACP + H+ + Malonyl-[acyl-carrier protein] => 9-methyl-3-oxo-decanoyl-ACP + acyl carrier protein + CO2  (cytosol)
   Genes: BCERE0027_RS05715 and BCERE0027_RS05720

12. 9-methyl-3-oxo-decanoyl-ACPNADP+ oxidoreductase, EC 1.1.1.100
   9-methyl-3-oxo-decanoyl-ACP + H+ + NADPH <=> 9-methyl-3-hydroxy-decanoyl-ACP + NADP+  (cytosol)
   Genes: BCERE0027_RS17870 or BCERE0027_RS18555 or BCERE0027_RS16335 or BCERE0027_RS21505 or BCERE0027_RS05160 or BCERE0027_RS12110 or BCERE0027_RS14650 or BCERE0027_RS09260

13. 9-methyl-3-hydroxy-decanoyl-ACP hydro-lyase, EC 4.2.1.59
   9-methyl-3-hydroxy-decanoyl-ACP => 9-methyl-trans-dec-2-enoyl-ACP + H2O  (cytosol)

14. 9-methyl-trans-dec-2-enoyl-ACPNAD+ oxidoreductase (A-specific), EC 1.3.1.9
   9-methyl-trans-dec-2-enoyl-ACP + H+ + NADH => 9-methyl-decanoyl-ACP + NAD+  (cytosol)
   Genes: BCERE0027_RS05930

15. 9-methyl-decanoyl-ACPmalonyl-[acyl-carrier-protein] C-acyltransferase (decarboxylating), EC 2.3.1.41
   9-methyl-decanoyl-ACP + H+ + Malonyl-[acyl-carrier protein] => 11-methyl-3-oxo-dodecanoyl-ACP + acyl carrier protein + CO2  (cytosol)
   Genes: BCERE0027_RS05715 and BCERE0027_RS05720

16. 11-methyl-3-oxo-dodecanoyl-ACPNADP+ oxidoreductase, EC 1.1.1.100
   11-methyl-3-oxo-dodecanoyl-ACP + H+ + NADPH <=> 11-methyl-3-hydroxy-dodecanoyl-ACP + NADP+  (cytosol)
   Genes: BCERE0027_RS14650 or BCERE0027_RS09260 or BCERE0027_RS05160 or BCERE0027_RS12110 or BCERE0027_RS21505 or BCERE0027_RS17870 or BCERE0027_RS16335 or BCERE0027_RS18555

17. 11-methyl-3-hydroxy-dodecanoyl-ACP hydro-lyase, EC 4.2.1.59
   11-methyl-3-hydroxy-dodecanoyl-ACP => 11-methyl-trans-dodec-2-enoyl-ACP + H2O  (cytosol)

18. 11-methyl-trans-dodec-2-enoyl-ACPNAD+ oxidoreductase (A-specific), EC 1.3.1.9
   11-methyl-trans-dodec-2-enoyl-ACP + H+ + NADH => 11-methyl-dodecanoyl-ACP + NAD+  (cytosol)
   Genes: BCERE0027_RS05930

19. 11-methyl-dodecanoyl-ACPmalonyl-[acyl-carrier-protein] C-acyltransferase (decarboxylating), EC 2.3.1.41
   11-methyl-dodecanoyl-ACP + H+ + Malonyl-[acyl-carrier protein] => 13-methyl-3-oxo-tetra-decanoyl-ACP + acyl carrier protein + CO2  (cytosol)
   Genes: BCERE0027_RS05720 and BCERE0027_RS05715

20. 13-methyl-3-oxo-tetra-decanoyl-ACPNADP+ oxidoreductase, EC 1.1.1.100
   13-methyl-3-oxo-tetra-decanoyl-ACP + H+ + NADPH <=> 13-methyl-3-hydroxy-tetra-decanoyl-ACP + NADP+  (cytosol)
   Genes: BCERE0027_RS21505 or BCERE0027_RS17870 or BCERE0027_RS16335 or BCERE0027_RS18555 or BCERE0027_RS14650 or BCERE0027_RS09260 or BCERE0027_RS05160 or BCERE0027_RS12110

21. 13-methyl-3-hydroxy-tetra-decanoyl-ACP hydro-lyase, EC 4.2.1.59
   13-methyl-3-hydroxy-tetra-decanoyl-ACP => 13-methyl-trans-tetra-dec-2-enoyl-ACP + H2O  (cytosol)

22. 13-methyl-trans-tetra-dec-2-enoyl-ACPNAD+ oxidoreductase (A-specific), EC 1.3.1.9
   13-methyl-trans-tetra-dec-2-enoyl-ACP + H+ + NADH => 13-methyl-tetra-decanoyl-ACP + NAD+  (cytosol)
   Genes: BCERE0027_RS05930

23. 13-methyl-tetra-decanoyl-ACPmalonyl-[acyl-carrier-protein] C-acyltransferase (decarboxylating), EC 2.3.1.41
   13-methyl-tetra-decanoyl-ACP + H+ + Malonyl-[acyl-carrier protein] => 15-methyl-3-oxo-hexa-decanoyl-ACP + acyl carrier protein + CO2  (cytosol)
   Genes: BCERE0027_RS05715 and BCERE0027_RS05720

24. 15-methyl-3-oxo-hexa-decanoyl-ACPNADP+ oxidoreductase, EC 1.1.1.100
   15-methyl-3-oxo-hexa-decanoyl-ACP + H+ + NADPH <=> 15-methyl-3-hydroxy-hexa-decanoyl-ACP + NADP+  (cytosol)
   Genes: BCERE0027_RS21505 or BCERE0027_RS16335 or BCERE0027_RS18555 or BCERE0027_RS17870 or BCERE0027_RS09260 or BCERE0027_RS14650 or BCERE0027_RS12110 or BCERE0027_RS05160

25. 15-methyl-3-hydroxy-hexa-decanoyl-ACP hydro-lyase, EC 4.2.1.59
   15-methyl-3-hydroxy-hexa-decanoyl-ACP => 15-methyl-trans-hexa-dec-2-enoyl-ACP + H2O  (cytosol)

26. 15-methyl-trans-hexa-dec-2-enoyl-ACPNAD+ oxidoreductase (A-specific), EC 1.3.1.9
   15-methyl-trans-hexa-dec-2-enoyl-ACP + H+ + NADH => 15-methyl-hexa-decanoyl-ACP + NAD+  (cytosol)
   Genes: BCERE0027_RS05930

27. 4-methyl-3-oxo-hexanoyl-ACPmalonyl-[acyl-carrier-protein] C-acyltransferase (decarboxylating), EC 2.3.1.41
   2-methylbutanoyl-ACP,2-methylbutyryl-ACP + H+ + Malonyl-[acyl-carrier protein] => 4-methyl-3-oxo-hexanoyl-ACP + acyl carrier protein + CO2  (cytosol)
   Genes: BCERE0027_RS05720 and BCERE0027_RS05715

28. 4-methyl-3-oxo-hexanoyl-ACPNADP+ oxidoreductase, EC 1.1.1.100
   4-methyl-3-oxo-hexanoyl-ACP + H+ + NADPH <=> 4-methyl-3-hydroxy-hexanoyl-ACP + NADP+  (cytosol)
   Genes: BCERE0027_RS21505 or BCERE0027_RS17870 or BCERE0027_RS16335 or BCERE0027_RS18555 or BCERE0027_RS14650 or BCERE0027_RS09260 or BCERE0027_RS05160 or BCERE0027_RS12110

29. 4-methyl-3-hydroxy-hexanoyl-ACP hydro-lyase, EC 4.2.1.59
   4-methyl-3-hydroxy-hexanoyl-ACP => 4-methyl-trans-hex-2-enoyl-ACP + H2O  (cytosol)

30. 4-methyl-trans-hex-2-enoyl-ACPNAD+ oxidoreductase (A-specific), EC 1.3.1.9
   4-methyl-trans-hex-2-enoyl-ACP + H+ + NADH => 4-methyl-hexanoyl-ACP + NAD+  (cytosol)
   Genes: BCERE0027_RS05930

31. 4-methyl-hexanoyl-ACPmalonyl-[acyl-carrier-protein] C-acyltransferase (decarboxylating), EC 2.3.1.41
   4-methyl-hexanoyl-ACP + H+ + Malonyl-[acyl-carrier protein] => 6-methyl-3-oxo-octanoyl-ACP + acyl carrier protein + CO2  (cytosol)
   Genes: BCERE0027_RS05715 and BCERE0027_RS05720

32. 6-methyl-3-oxo-octanoyl-ACPNADP+ oxidoreductase, EC 1.1.1.100
   6-methyl-3-oxo-octanoyl-ACP + H+ + NADPH <=> 6-methyl-3-hydroxy-octanoyl-ACP + NADP+  (cytosol)
   Genes: BCERE0027_RS12110 or BCERE0027_RS05160 or BCERE0027_RS14650 or BCERE0027_RS09260 or BCERE0027_RS18555 or BCERE0027_RS16335 or BCERE0027_RS17870 or BCERE0027_RS21505

33. 6-methyl-3-hydroxy-octanoyl-ACP hydro-lyase, EC 4.2.1.59
   6-methyl-3-hydroxy-octanoyl-ACP => 6-methyl-trans-oct-2-enoyl-ACP + H2O  (cytosol)

34. 6-methyl-trans-oct-2-enoyl-ACPNAD+ oxidoreductase (A-specific), EC 1.3.1.9
   6-methyl-trans-oct-2-enoyl-ACP + H+ + NADH => 6-methyl-octanoyl-ACP + NAD+  (cytosol)
   Genes: BCERE0027_RS05930

35. 6-methyl-octanoyl-ACPmalonyl-[acyl-carrier-protein] C-acyltransferase (decarboxylating), EC 2.3.1.41
   6-methyl-octanoyl-ACP + H+ + Malonyl-[acyl-carrier protein] => 8-methyl-3-oxo-decanoyl-ACP + acyl carrier protein + CO2  (cytosol)
   Genes: BCERE0027_RS05715 and BCERE0027_RS05720

36. 8-methyl-3-oxo-decanoyl-ACPNADP+ oxidoreductase, EC 1.1.1.100
   8-methyl-3-oxo-decanoyl-ACP + H+ + NADPH <=> 8-methyl-3-hydroxy-decanoyl-ACP + NADP+  (cytosol)
   Genes: BCERE0027_RS14650 or BCERE0027_RS09260 or BCERE0027_RS12110 or BCERE0027_RS05160 or BCERE0027_RS21505 or BCERE0027_RS16335 or BCERE0027_RS18555 or BCERE0027_RS17870

37. 8-methyl-3-hydroxy-decanoyl-ACP hydro-lyase, EC 4.2.1.59
   8-methyl-3-hydroxy-decanoyl-ACP => 8-methyl-trans-dec-2-enoyl-ACP + H2O  (cytosol)

38. 8-methyl-trans-dec-2-enoyl-ACPNAD+ oxidoreductase (A-specific), EC 1.3.1.9
   8-methyl-trans-dec-2-enoyl-ACP + H+ + NADH => 8-methyl-decanoyl-ACP + NAD+  (cytosol)
   Genes: BCERE0027_RS05930

39. 8-methyl-decanoyl-ACPmalonyl-[acyl-carrier-protein] C-acyltransferase (decarboxylating), EC 2.3.1.41
   8-methyl-decanoyl-ACP + H+ + Malonyl-[acyl-carrier protein] => 10-methyl-3-oxo-dodecanoyl-ACP + acyl carrier protein + CO2  (cytosol)
   Genes: BCERE0027_RS05720 and BCERE0027_RS05715

40. 10-methyl-3-oxo-dodecanoyl-ACPNADP+ oxidoreductase, EC 1.1.1.100
   10-methyl-3-oxo-dodecanoyl-ACP + H+ + NADPH <=> 10-methyl-3-hydroxy-dodecanoyl-ACP + NADP+  (cytosol)
   Genes: BCERE0027_RS17870 or BCERE0027_RS18555 or BCERE0027_RS16335 or BCERE0027_RS21505 or BCERE0027_RS05160 or BCERE0027_RS12110 or BCERE0027_RS14650 or BCERE0027_RS09260

41. 10-methyl-3-hydroxy-dodecanoyl-ACP hydro-lyase, EC 4.2.1.59
   10-methyl-3-hydroxy-dodecanoyl-ACP => 10-methyl-trans-dodec-2-enoyl-ACP + H2O  (cytosol)

42. 10-methyl-trans-dodec-2-enoyl-ACPNAD+ oxidoreductase (A-specific), EC 1.3.1.9
   10-methyl-trans-dodec-2-enoyl-ACP + H+ + NADH => 10-methyl-dodecanoyl-ACP + NAD+  (cytosol)
   Genes: BCERE0027_RS05930

43. 10-methyl-dodecanoyl-ACPmalonyl-[acyl-carrier-protein] C-acyltransferase (decarboxylating), EC 2.3.1.41
   10-methyl-dodecanoyl-ACP + H+ + Malonyl-[acyl-carrier protein] => 12-methyl-3-oxo-tetra-decanoyl-ACP + acyl carrier protein + CO2  (cytosol)
   Genes: BCERE0027_RS05720 and BCERE0027_RS05715

44. 12-methyl-3-oxo-tetra-decanoyl-ACPNADP+ oxidoreductase, EC 1.1.1.100
   12-methyl-3-oxo-tetra-decanoyl-ACP + H+ + NADPH <=> 12-methyl-3-hydroxy-tetra-decanoyl-ACP + NADP+  (cytosol)
   Genes: BCERE0027_RS21505 or BCERE0027_RS16335 or BCERE0027_RS18555 or BCERE0027_RS17870 or BCERE0027_RS14650 or BCERE0027_RS09260 or BCERE0027_RS12110 or BCERE0027_RS05160

45. 12-methyl-3-hydroxy-tetra-decanoyl-ACP hydro-lyase, EC 4.2.1.59
   12-methyl-3-hydroxy-tetra-decanoyl-ACP => 12-methyl-trans-tetra-dec-2-enoyl-ACP + H2O  (cytosol)

46. 12-methyl-trans-tetra-dec-2-enoyl-ACPNAD+ oxidoreductase (A-specific), EC 1.3.1.9
   12-methyl-trans-tetra-dec-2-enoyl-ACP + H+ + NADH => 12-methyl-tetra-decanoyl-ACP + NAD+  (cytosol)
   Genes: BCERE0027_RS05930

47. 12-methyl-tetra-decanoyl-ACPmalonyl-[acyl-carrier-protein] C-acyltransferase (decarboxylating), EC 2.3.1.41
   12-methyl-tetra-decanoyl-ACP + H+ + Malonyl-[acyl-carrier protein] => 14-methyl-3-oxo-hexa-decanoyl-ACP + acyl carrier protein + CO2  (cytosol)
   Genes: BCERE0027_RS05720 and BCERE0027_RS05715

48. 14-methyl-3-oxo-hexa-decanoyl-ACPNADP+ oxidoreductase, EC 1.1.1.100
   14-methyl-3-oxo-hexa-decanoyl-ACP + H+ + NADPH <=> 14-methyl-3-hydroxy-hexa-decanoyl-ACP + NADP+  (cytosol)
   Genes: BCERE0027_RS05160 or BCERE0027_RS12110 or BCERE0027_RS14650 or BCERE0027_RS09260 or BCERE0027_RS17870 or BCERE0027_RS18555 or BCERE0027_RS16335 or BCERE0027_RS21505

49. 14-methyl-3-hydroxy-hexa-decanoyl-ACP hydro-lyase, EC 4.2.1.59
   14-methyl-3-hydroxy-hexa-decanoyl-ACP => 14-methyl-trans-hexa-dec-2-enoyl-ACP + H2O  (cytosol)

50. 14-methyl-trans-hexa-dec-2-enoyl-ACPNAD+ oxidoreductase (A-specific), EC 1.3.1.9
   14-methyl-trans-hexa-dec-2-enoyl-ACP + H+ + NADH => 14-methyl-hexa-decanoyl-ACP + NAD+  (cytosol)
   Genes: BCERE0027_RS05930

51. 10-methyl-trans-undec-2-enoyl-ACPNAD+ oxidoreductase (A-specific), EC 1.3.1.9
   10-methyl-trans-undec-2-enoyl-ACP + H+ + NADH => 10-methyl-undecanoyl-ACP + NAD+  (cytosol)
   Genes: BCERE0027_RS05930

52. 10-methyl-undecanoyl-ACPmalonyl-[acyl-carrier-protein] C-acyltransferase (decarboxylating), EC 2.3.1.41
   10-methyl-undecanoyl-ACP + H+ + Malonyl-[acyl-carrier protein] => 12-methyl-3-oxo-tridecanoyl-ACP + acyl carrier protein + CO2  (cytosol)
   Genes: BCERE0027_RS05715 and BCERE0027_RS05720

53. 12-methyl-3-oxo-tridecanoyl-ACPNADP+ oxidoreductase, EC 1.1.1.100
   12-methyl-3-oxo-tridecanoyl-ACP + H+ + NADPH <=> 12-methyl-3-hydroxy-tridecanoyl-ACP + NADP+  (cytosol)
   Genes: BCERE0027_RS05160 or BCERE0027_RS12110 or BCERE0027_RS14650 or BCERE0027_RS09260 or BCERE0027_RS17870 or BCERE0027_RS16335 or BCERE0027_RS18555 or BCERE0027_RS21505

54. 12-methyl-trans-tridec-2-enoyl-ACPNAD+ oxidoreductase (A-specific), EC 1.3.1.9
   12-methyl-trans-tridec-2-enoyl-ACP + H+ + NADH => 12-methyl-tridecanoyl-ACP + NAD+  (cytosol)
   Genes: BCERE0027_RS05930

55. 12-methyl-tridecanoyl-ACPmalonyl-[acyl-carrier-protein] C-acyltransferase (decarboxylating), EC 2.3.1.41
   12-methyl-tridecanoyl-ACP + H+ + Malonyl-[acyl-carrier protein] => 14-methyl-3-oxo-pentadecanoyl-ACP + acyl carrier protein + CO2  (cytosol)
   Genes: BCERE0027_RS05715 and BCERE0027_RS05720

56. 14-methyl-3-oxo-pentadecanoyl-ACPNADP+ oxidoreductase, EC 1.1.1.100
   14-methyl-3-oxo-pentadecanoyl-ACP + H+ + NADPH <=> 14-methyl-3-hydroxy-pentadecanoyl-ACP + NADP+  (cytosol)
   Genes: BCERE0027_RS05160 or BCERE0027_RS12110 or BCERE0027_RS14650 or BCERE0027_RS09260 or BCERE0027_RS17870 or BCERE0027_RS18555 or BCERE0027_RS16335 or BCERE0027_RS21505

57. 14-methyl-trans-pentadec-2-enoyl-ACPNAD+ oxidoreductase (A-specific), EC 1.3.1.9
   14-methyl-trans-pentadec-2-enoyl-ACP + H+ + NADH => 14-methyl-pentadecanoyl-ACP + NAD+  (cytosol)
   Genes: BCERE0027_RS05930

58. 4-methyl-trans-pent-2-enoyl-ACPNAD+ oxidoreductase (A-specific), EC 1.3.1.9
   4-methyl-trans-pent-2-enoyl-ACP + H+ + NADH => 4-methyl-pentanoyl-ACP + NAD+  (cytosol)
   Genes: BCERE0027_RS05930

59. 4-methyl-pentanoyl-ACPmalonyl-[acyl-carrier-protein] C-acyltransferase (decarboxylating), EC 2.3.1.41
   4-methyl-pentanoyl-ACP + H+ + Malonyl-[acyl-carrier protein] => 6-methyl-3-oxo-heptanoyl-ACP + acyl carrier protein + CO2  (cytosol)
   Genes: BCERE0027_RS05720 and BCERE0027_RS05715

60. 6-methyl-3-oxo-heptanoyl-ACPNADP+ oxidoreductase, EC 1.1.1.100
   6-methyl-3-oxo-heptanoyl-ACP + H+ + NADPH <=> 6-methyl-3-hydroxy-heptanoyl-ACP + NADP+  (cytosol)
   Genes: BCERE0027_RS21505 or BCERE0027_RS17870 or BCERE0027_RS16335 or BCERE0027_RS18555 or BCERE0027_RS09260 or BCERE0027_RS14650 or BCERE0027_RS05160 or BCERE0027_RS12110

61. 6-methyl-trans-hept-2-enoyl-ACPNAD+ oxidoreductase (A-specific), EC 1.3.1.9
   6-methyl-trans-hept-2-enoyl-ACP + H+ + NADH => 6-methyl-heptanoyl-ACP + NAD+  (cytosol)
   Genes: BCERE0027_RS05930

62. 6-methyl-heptanoyl-ACPmalonyl-[acyl-carrier-protein] C-acyltransferase (decarboxylating), EC 2.3.1.41
   6-methyl-heptanoyl-ACP + H+ + Malonyl-[acyl-carrier protein] => 8-methyl-3-oxo-nonanoyl-ACP + acyl carrier protein + CO2  (cytosol)
   Genes: BCERE0027_RS05720 and BCERE0027_RS05715

63. 8-methyl-3-oxo-nonanoyl-ACPNADP+ oxidoreductase, EC 1.1.1.100
   8-methyl-3-oxo-nonanoyl-ACP + H+ + NADPH <=> 8-methyl-3-hydroxy-nonanoyl-ACP + NADP+  (cytosol)
   Genes: BCERE0027_RS21505 or BCERE0027_RS16335 or BCERE0027_RS18555 or BCERE0027_RS17870 or BCERE0027_RS14650 or BCERE0027_RS09260 or BCERE0027_RS12110 or BCERE0027_RS05160

64. 8-methyl-trans-non-2-enoyl-ACPNAD+ oxidoreductase (A-specific), EC 1.3.1.9
   8-methyl-trans-non-2-enoyl-ACP + H+ + NADH => 8-methyl-nonanoyl-ACP + NAD+  (cytosol)
   Genes: BCERE0027_RS05930

65. 8-methyl-nonanoyl-ACPmalonyl-[acyl-carrier-protein] C-acyltransferase (decarboxylating), EC 2.3.1.41
   8-methyl-nonanoyl-ACP + H+ + Malonyl-[acyl-carrier protein] => 10-methyl-3-oxo-undecanoyl-ACP + acyl carrier protein + CO2  (cytosol)
   Genes: BCERE0027_RS05720 and BCERE0027_RS05715

66. 10-methyl-3-oxo-undecanoyl-ACPNADP+ oxidoreductase, EC 1.1.1.100
   10-methyl-3-oxo-undecanoyl-ACP + H+ + NADPH <=> 10-methyl-3-hydroxy-undecanoyl-ACP + NADP+  (cytosol)
   Genes: BCERE0027_RS09260 or BCERE0027_RS14650 or BCERE0027_RS12110 or BCERE0027_RS05160 or BCERE0027_RS21505 or BCERE0027_RS18555 or BCERE0027_RS16335 or BCERE0027_RS17870

67. 3-hydroxyacyl-CoA dehydratase (3-hydroxyisobutyryl-CoA), EC 4.2.1.17
   2-Methylprop-2-enoyl-CoA + H2O => (S)-3-Hydroxyisobutyryl-CoA  (cytosol)
   Genes: BCERE0027_RS22025 or WP_000486377.1 or WP_000406892.1 or WP_000111564.1 or WP_000911292.1 or WP_000914180.1 or WP_000939818.1

68. 3-hydroxyacyl-CoA ((R)-3-hydroxybutanoyl-CoA), EC 4.2.1.55
   (R)-3-hydroxybutanoyl-CoA(4-) <=> crotonoyl-CoA(4-) + H2O  (cytosol)
   Genes: BCERE0027_RS06345 or WP_001067913.1 or BCERE0027_RS04375

69. 3-hydroxyacyl-CoA dehydratase (3-hydroxybutanoyl-CoA), EC 4.2.1.17
   (S)-3-hydroxybutanoyl-CoA(4-) <=> crotonoyl-CoA(4-) + H2O  (cytosol)
   Genes: WP_000914180.1 or WP_000939818.1 or WP_000486377.1 or WP_000111564.1 or WP_000406892.1 or WP_000911292.1 or BCERE0027_RS22025

70. 2-Methylprop-2-enoyl-CoA (2-Methylbut-2-enoyl-CoA), EC 4.2.1.17
   2-methylcrotonoyl-CoA(4-) + H2O <=> (2S,3S)-3-hydroxy-2-methylbutanoyl-CoA(4-)  (cytosol)
   Genes: (BCERE0027_RS22025 or WP_000486377.1 or WP_000406892.1 or WP_000111564.1 or WP_000911292.1 or WP_000914180.1 or WP_000939818.1) or BCERE0027_RS23780

71. 3-hydroxyacyl-CoA dehydrogenase (2-Methylacetoacetyl-CoA), EC 1.1.1.35
   (2S,3S)-3-hydroxy-2-methylbutanoyl-CoA(4-) + NAD+ <=> 2-methylacetoacetyl-CoA(4-) + H+ + NADH  (cytosol)
   Genes: (BCERE0027_RS23780 and BCERE0027_RS23780) or BCERE0027_RS23780

72. Fatty-Acid- Coenzyme A Ligase (Tetradecanoate), EC 6.2.1.3
   ATP + CoA + tetradecanoate (n-C14:0) => AMP + Diphosphate + Tetradecanoyl-CoA (n-C14:0CoA)  (cytosol)
   Genes: WP_000281991.1 or BCERE0027_RS12485 or BCERE0027_RS04335 or BCERE0027_RS05285 or WP_000414746.1 or WP_001055177.1 or BCERE0027_RS15635 or BCERE0027_RS16570 or BCERE0027_RS22015 or WP_000980118.1

73. C160 Fatty Acid Activation, EC 6.2.1.3
   ATP + CoA + Hexadecanoate (n-C16:0) => AMP + Palmitoyl-CoA (n-C16:0CoA) + Diphosphate  (cytosol)
   Genes: (BCERE0027_RS04335 or BCERE0027_RS05285 or BCERE0027_RS12485 or WP_000281991.1 or WP_000980118.1 or WP_001055177.1 or BCERE0027_RS15635 or BCERE0027_RS16570 or BCERE0027_RS22015 or WP_000414746.1) or BCERE0027_RS11685

74. Fatty-Acid- Coenzyme A Ligase (Hexadecenoate)
   ATP + CoA + Hexadecenoate (n-C16:1) <=> AMP + Hexadecenoyl-CoA (n-C16:1CoA) + Diphosphate  (cytosol)
   Genes: WP_000980118.1 or WP_000414746.1 or BCERE0027_RS16570 or BCERE0027_RS22015 or WP_001055177.1 or BCERE0027_RS15635 or BCERE0027_RS05285 or BCERE0027_RS04335 or WP_000281991.1 or BCERE0027_RS12485

75. C180 Fatty Acid Activation, EC 6.2.1.3
   ATP + CoA + octadecanoate (n-C18:0) => AMP + Diphosphate + Stearoyl-CoA (n-C18:0CoA)  (cytosol)
   Genes: WP_000980118.1 or BCERE0027_RS22015 or BCERE0027_RS16570 or WP_001055177.1 or BCERE0027_RS15635 or WP_000414746.1 or BCERE0027_RS05285 or BCERE0027_RS04335 or BCERE0027_RS12485 or WP_000281991.1

76. C181 Fatty Acid Activation, EC 6.2.1.3
   ATP + CoA + octadecenoate (n-C18:1) => AMP + Octadecenoyl-CoA (n-C18:1CoA) + Diphosphate  (cytosol)
   Genes: WP_000980118.1 or BCERE0027_RS15635 or WP_001055177.1 or BCERE0027_RS22015 or BCERE0027_RS16570 or WP_000414746.1 or BCERE0027_RS04335 or BCERE0027_RS05285 or BCERE0027_RS12485 or WP_000281991.1

77. fatty-acid--CoA ligase (ANTEISO15), EC 6.2.1.3
   ATP + CoA + Fatty acid (Anteiso-C15:0) <=> fa4coa,Anteiso-C15:0 CoA Anteisopentadecanoyl-CoA + AMP + Diphosphate  (cytosol)
   Genes: BCERE0027_RS12485 or WP_000281991.1 or BCERE0027_RS04335 or BCERE0027_RS05285 or WP_001055177.1 or BCERE0027_RS15635 or BCERE0027_RS22015 or BCERE0027_RS16570 or WP_000414746.1 or WP_000980118.1

78. fatty-acid--CoA ligase (ANTEISO17), EC 6.2.1.3
   ATP + CoA + Fatty acid (Anteiso-C17:0) <=> fa12coa,Anteiso-C17:0 CoA Anteisoheptadecanoyl-CoA + AMP + Diphosphate  (cytosol)
   Genes: WP_000980118.1 or BCERE0027_RS22015 or BCERE0027_RS16570 or BCERE0027_RS15635 or WP_001055177.1 or WP_000414746.1 or BCERE0027_RS05285 or BCERE0027_RS04335 or BCERE0027_RS12485 or WP_000281991.1

79. fatty-acid--CoA ligase (ISO14), EC 6.2.1.3
   ATP + CoA + Fatty acid (Iso-C14:0) <=> AMP + fa1coa,Iso-C14:0 CoA Isotetradecanoyl-CoA + Diphosphate  (cytosol)
   Genes: BCERE0027_RS05285 or BCERE0027_RS04335 or WP_000281991.1 or BCERE0027_RS12485 or WP_000980118.1 or WP_000414746.1 or BCERE0027_RS22015 or BCERE0027_RS16570 or WP_001055177.1 or BCERE0027_RS15635

80. fatty-acid--CoA ligase (ISO15), EC 6.2.1.3
   ATP + CoA + Fatty acid (Iso-C15:0) <=> AMP + fa3coa,Iso-C15:0 CoA Isopentadecanoyl-CoA + Diphosphate  (cytosol)
   Genes: WP_000980118.1 or BCERE0027_RS16570 or BCERE0027_RS22015 or WP_001055177.1 or BCERE0027_RS15635 or WP_000414746.1 or BCERE0027_RS05285 or BCERE0027_RS04335 or BCERE0027_RS12485 or WP_000281991.1

81. fatty-acid--CoA ligase (ISO16), EC 6.2.1.3
   ATP + CoA + Fatty acid (iso-C16:0) <=> AMP + fa6coa,Iso-C16:0 CoA Isohexadecanoyl-CoA + Diphosphate  (cytosol)
   Genes: WP_000980118.1 or WP_000414746.1 or BCERE0027_RS22015 or BCERE0027_RS16570 or BCERE0027_RS15635 or WP_001055177.1 or BCERE0027_RS05285 or BCERE0027_RS04335 or WP_000281991.1 or BCERE0027_RS12485

82. fatty-acid--CoA ligase (ISO17), EC 6.2.1.3
   ATP + CoA + Fatty acid (Iso-C17:0) <=> AMP + fa11coa, Iso-C17:0 CoA Isoheptadecanoyl-CoA + Diphosphate  (cytosol)
   Genes: WP_000414746.1 or BCERE0027_RS16570 or BCERE0027_RS22015 or WP_001055177.1 or BCERE0027_RS15635 or WP_000980118.1 or WP_000281991.1 or BCERE0027_RS12485 or BCERE0027_RS05285 or BCERE0027_RS04335

83. 3-hydroxyacyl-CoA dehydrogenase (acetoacetyl-CoA), EC 1.1.1.35
   Acetoacetyl-CoA + H+ + NADH <=> (S)-3-hydroxybutanoyl-CoA(4-) + NAD+  (cytosol)
   Genes: (BCERE0027_RS23780 and BCERE0027_RS23780) or BCERE0027_RS23780

84. 3-hydroxyacyl-CoA dehydrogenase (3-oxohexanoyl-CoA), EC 1.1.1.35
   3-Oxohexanoyl-CoA + H+ + NADH <=> (S)-3-Hydroxyhexanoyl-CoA + NAD+  (cytosol)
   Genes: (BCERE0027_RS23780 and BCERE0027_RS23780) or BCERE0027_RS23780

85. 3-hydroxyacyl-CoA dehydrogenase (3-oxooctanoyl-CoA), EC 1.1.1.35
   3-Oxooctanoyl-CoA + H+ + NADH <=> (S)-3-Hydroxyoctanoyl-CoA + NAD+  (cytosol)
   Genes: (BCERE0027_RS23780 and BCERE0027_RS23780) or BCERE0027_RS23780

86. 3-hydroxyacyl-CoA dehydratase (3-hydroxyoctanoyl-CoA), EC 4.2.1.17
   (S)-3-Hydroxyoctanoyl-CoA <=> H2O + trans-Oct-2-enoyl-CoA  (cytosol)
   Genes: WP_000914180.1 or WP_000939818.1 or WP_000911292.1 or WP_000486377.1 or WP_000111564.1 or WP_000406892.1 or BCERE0027_RS22025

87. 3-hydroxyacyl-CoA dehydrogenase (3-oxodecanoyl-CoA), EC 1.1.1.35
   3-Oxodecanoyl-CoA + H+ + NADH <=> (S)-3-Hydroxydecanoyl-CoA + NAD+  (cytosol)
   Genes: (BCERE0027_RS23780 and BCERE0027_RS23780) or BCERE0027_RS23780

88. 3-hydroxyacyl-CoA dehydratase (3-hydroxydecanoyl-CoA), EC 4.2.1.17
   (S)-3-Hydroxydecanoyl-CoA <=> trans-Dec-2-enoyl-CoA + H2O  (cytosol)
   Genes: WP_000911292.1 or WP_000486377.1 or WP_000406892.1 or WP_000111564.1 or BCERE0027_RS22025 or WP_000914180.1 or WP_000939818.1

89. 3-hydroxyacyl-CoA dehydrogenase (3-oxododecanoyl-CoA), EC 1.1.1.35
   3-Oxododecanoyl-CoA + H+ + NADH <=> (S)-3-Hydroxydodecanoyl-CoA + NAD+  (cytosol)
   Genes: (BCERE0027_RS23780 and BCERE0027_RS23780) or BCERE0027_RS23780

90. 3-hydroxyacyl-CoA dehydratase (3-hydroxydodecanoyl-CoA), EC 4.2.1.17
   (S)-3-Hydroxydodecanoyl-CoA <=> trans-Dodec-2-enoyl-CoA + H2O  (cytosol)
   Genes: BCERE0027_RS22025 or WP_000911292.1 or WP_000486377.1 or WP_000111564.1 or WP_000406892.1 or WP_000914180.1 or WP_000939818.1

91. 3-hydroxyacyl-CoA dehydrogenase (3-oxotetradecanoyl-CoA), EC 1.1.1.35
   3-Oxotetradecanoyl-CoA + H+ + NADH <=> (S)-3-Hydroxytetradecanoyl-CoA + NAD+  (cytosol)
   Genes: (BCERE0027_RS23780 and BCERE0027_RS23780) or BCERE0027_RS23780

92. 3-hydroxyacyl-CoA dehydratase (3-hydroxytetradecanoyl-CoA), EC 4.2.1.17
   (S)-3-Hydroxytetradecanoyl-CoA <=> H2O + trans-Tetradec-2-enoyl-CoA  (cytosol)
   Genes: WP_000486377.1 or WP_000111564.1 or WP_000406892.1 or WP_000911292.1 or BCERE0027_RS22025 or WP_000939818.1 or WP_000914180.1

93. 3-hydroxyacyl-CoA dehydrogenase (3-oxohexadecanoyl-CoA), EC 1.1.1.35
   3-oxopalmitoyl-CoA(4-) + H+ + NADH <=> (S)-3-Hydroxyhexadecanoyl-CoA + NAD+  (cytosol)
   Genes: (BCERE0027_RS23780 and BCERE0027_RS23780) or BCERE0027_RS23780

94. 3-hydroxyacyl-CoA dehydratase (3-hydroxyhexadecanoyl-CoA), EC 4.2.1.17
   (S)-3-Hydroxyhexadecanoyl-CoA <=> H2O + trans-Hexadec-2-enoyl-CoA  (cytosol)
   Genes: BCERE0027_RS22025 or WP_000486377.1 or WP_000406892.1 or WP_000111564.1 or WP_000911292.1 or WP_000939818.1 or WP_000914180.1

95. 3-hydroxyadipyl-CoA dehydrogenase (NADH), EC 1.1.1.35
   (3S)-3-Hydroxyadipyl-CoA + NAD+ => H+ + NADH + 3-Oxoadipyl-CoA  (cytosol)
   Genes: (BCERE0027_RS23780 and BCERE0027_RS23780) or BCERE0027_RS23780

96. beta-ketoacyl-ACP synthase, EC 2.3.1.41
   Acetyl-ACP + H+ + Malonyl-[acyl-carrier protein] => acyl carrier protein + Acetoacetyl-ACP + CO2  (cytosol)
   Genes: BCERE0027_RS05715 and BCERE0027_RS05720

97. 3-oxoacyl-[acyl-carrier-protein] reductase (n-C4:0), EC 1.1.1.100
   Acetoacetyl-ACP + H+ + NADPH <=> (3R)-3-Hydroxyacyl-[acyl-carrier protein] + NADP+  (cytosol)
   Genes: BCERE0027_RS21505 or BCERE0027_RS17870 or BCERE0027_RS18555 or BCERE0027_RS16335 or BCERE0027_RS14650 or BCERE0027_RS09260 or BCERE0027_RS05160 or BCERE0027_RS12110

98. 3-hydroxyacyl-[acyl-carrier-protein] dehydratase (n-C4:0), EC 4.2.1.59
   (3R)-3-Hydroxyacyl-[acyl-carrier protein] => But-2-enoyl-[acyl-carrier protein] + H2O  (cytosol)

99. enoyl-[acyl-carrier-protein] reductase (NADH) (n-C4:0), EC 1.3.1.9
   But-2-enoyl-[acyl-carrier protein] + H+ + NADH => Butyryl-ACP (n-C4:0ACP) + NAD+  (cytosol)
   Genes: BCERE0027_RS05930

100. 3-oxoacyl-[acyl-carrier-protein] synthase (n-C6:0), EC 2.3.1.41
   Butyryl-ACP (n-C4:0ACP) + H+ + Malonyl-[acyl-carrier protein] => 3-Oxohexanoyl-[acyl-carrier protein] + acyl carrier protein + CO2  (cytosol)
   Genes: BCERE0027_RS05715 and BCERE0027_RS05720

101. 3-oxoacyl-[acyl-carrier-protein] reductase (n-C6:0), EC 1.1.1.100
   3-Oxohexanoyl-[acyl-carrier protein] + H+ + NADPH <=> (R)-3-Hydroxyhexanoyl-[acyl-carrier protein] + NADP+  (cytosol)
   Genes: BCERE0027_RS18555 or BCERE0027_RS16335 or BCERE0027_RS17870 or BCERE0027_RS21505 or BCERE0027_RS12110 or BCERE0027_RS05160 or BCERE0027_RS14650 or BCERE0027_RS09260

102. 3-hydroxyacyl-[acyl-carrier-protein] dehydratase (n-C6:0), EC 4.2.1.59
   (R)-3-Hydroxyhexanoyl-[acyl-carrier protein] => H2O + trans-Hex-2-enoyl-[acyl-carrier protein]  (cytosol)

103. enoyl-[acyl-carrier-protein] reductase (NADH) (n-C6:0), EC 1.3.1.9
   H+ + NADH + trans-Hex-2-enoyl-[acyl-carrier protein] => Hexanoyl-ACP (n-C6:0ACP) + NAD+  (cytosol)
   Genes: BCERE0027_RS05930

104. 3-oxoacyl-[acyl-carrier-protein] synthase (n-C8:0), EC 2.3.1.41
   H+ + Hexanoyl-ACP (n-C6:0ACP) + Malonyl-[acyl-carrier protein] => 3-Oxooctanoyl-[acyl-carrier protein] + acyl carrier protein + CO2  (cytosol)
   Genes: BCERE0027_RS05720 and BCERE0027_RS05715

105. 3-oxoacyl-[acyl-carrier-protein] reductase (n-C8:0), EC 1.1.1.100
   3-Oxooctanoyl-[acyl-carrier protein] + H+ + NADPH <=> (R)-3-Hydroxyoctanoyl-[acyl-carrier protein] + NADP+  (cytosol)
   Genes: BCERE0027_RS17870 or BCERE0027_RS18555 or BCERE0027_RS16335 or BCERE0027_RS21505 or BCERE0027_RS05160 or BCERE0027_RS12110 or BCERE0027_RS09260 or BCERE0027_RS14650

106. 3-hydroxyacyl-[acyl-carrier-protein] dehydratase (n-C8:0), EC 4.2.1.59
   (R)-3-Hydroxyoctanoyl-[acyl-carrier protein] => H2O + trans-Oct-2-enoyl-[acyl-carrier protein]  (cytosol)

107. enoyl-[acyl-carrier-protein] reductase (NADH) (n-C8:0), EC 1.3.1.9
   H+ + NADH + trans-Oct-2-enoyl-[acyl-carrier protein] => NAD+ + Octanoyl-ACP (n-C8:0ACP)  (cytosol)
   Genes: BCERE0027_RS05930

108. 3-oxoacyl-[acyl-carrier-protein] synthase (n-C10:0), EC 2.3.1.41
   H+ + Malonyl-[acyl-carrier protein] + Octanoyl-ACP (n-C8:0ACP) => 3-Oxodecanoyl-[acyl-carrier protein] + acyl carrier protein + CO2  (cytosol)
   Genes: BCERE0027_RS05720 and BCERE0027_RS05715

109. 3-oxoacyl-[acyl-carrier-protein] reductase (n-C10:0), EC 1.1.1.100
   3-Oxodecanoyl-[acyl-carrier protein] + H+ + NADPH <=> (R)-3-Hydroxydecanoyl-[acyl-carrier protein] + NADP+  (cytosol)
   Genes: BCERE0027_RS14650 or BCERE0027_RS09260 or BCERE0027_RS12110 or BCERE0027_RS05160 or BCERE0027_RS21505 or BCERE0027_RS16335 or BCERE0027_RS18555 or BCERE0027_RS17870

110. 3-hydroxyacyl-[acyl-carrier-protein] dehydratase (n-C10:0), EC 4.2.1.59
   (R)-3-Hydroxydecanoyl-[acyl-carrier protein] => H2O + trans-Dec-2-enoyl-[acyl-carrier protein]  (cytosol)

111. enoyl-[acyl-carrier-protein] reductase (NADH) (n-C10:0), EC 1.3.1.9
   H+ + NADH + trans-Dec-2-enoyl-[acyl-carrier protein] => Decanoyl-ACP (n-C10:0ACP) + NAD+  (cytosol)
   Genes: BCERE0027_RS05930

112. 3-oxoacyl-[acyl-carrier-protein] synthase (n-C12:0), EC 2.3.1.41
   Decanoyl-ACP (n-C10:0ACP) + H+ + Malonyl-[acyl-carrier protein] => 3-Oxododecanoyl-[acyl-carrier protein] + acyl carrier protein + CO2  (cytosol)
   Genes: BCERE0027_RS05720 and BCERE0027_RS05715

113. 3-oxoacyl-[acyl-carrier-protein] reductase (n-C12:0), EC 1.1.1.100
   3-Oxododecanoyl-[acyl-carrier protein] + H+ + NADPH <=> (R)-3-Hydroxydodecanoyl-[acyl-carrier protein] + NADP+  (cytosol)
   Genes: BCERE0027_RS21505 or BCERE0027_RS18555 or BCERE0027_RS16335 or BCERE0027_RS17870 or BCERE0027_RS14650 or BCERE0027_RS09260 or BCERE0027_RS12110 or BCERE0027_RS05160

114. 3-hydroxyacyl-[acyl-carrier-protein] dehydratase (n-C12:0), EC 4.2.1.59
   (R)-3-Hydroxydodecanoyl-[acyl-carrier protein] => H2O + trans-Dodec-2-enoyl-[acyl-carrier protein]  (cytosol)

115. enoyl-[acyl-carrier-protein] reductase (NADH) (n-C12:0), EC 1.3.1.9
   H+ + NADH + trans-Dodec-2-enoyl-[acyl-carrier protein] => Dodecanoyl-ACP (n-C12:0ACP) + NAD+  (cytosol)
   Genes: BCERE0027_RS05930

116. 3-oxoacyl-[acyl-carrier-protein] synthase (n-C14:0), EC 2.3.1.41
   Dodecanoyl-ACP (n-C12:0ACP) + H+ + Malonyl-[acyl-carrier protein] => 3-Oxotetradecanoyl-[acyl-carrier protein] + acyl carrier protein + CO2  (cytosol)
   Genes: BCERE0027_RS05715 and BCERE0027_RS05720

117. 3-oxoacyl-[acyl-carrier-protein] reductase (n-C14:0), EC 1.1.1.100
   3-Oxotetradecanoyl-[acyl-carrier protein] + H+ + NADPH <=> (R)-3-Hydroxytetradecanoyl-[acyl-carrier protein] + NADP+  (cytosol)
   Genes: BCERE0027_RS09260 or BCERE0027_RS14650 or BCERE0027_RS05160 or BCERE0027_RS12110 or BCERE0027_RS21505 or BCERE0027_RS17870 or BCERE0027_RS16335 or BCERE0027_RS18555

118. 3-hydroxyacyl-[acyl-carrier-protein] dehydratase (n-C14:0), EC 4.2.1.59
   (R)-3-Hydroxytetradecanoyl-[acyl-carrier protein] => H2O + trans-Tetradec-2-enoyl-[acyl-carrier protein]  (cytosol)

119. enoyl-[acyl-carrier-protein] reductase (NADH) (n-C14:0), EC 1.3.1.9
   H+ + NADH + trans-Tetradec-2-enoyl-[acyl-carrier protein] => Myristoyl-ACP (n-C14:0ACP) + NAD+  (cytosol)
   Genes: BCERE0027_RS05930

120. 3-oxoacyl-[acyl-carrier-protein] synthase (n-C16:0), EC 2.3.1.41
   H+ + Malonyl-[acyl-carrier protein] + Myristoyl-ACP (n-C14:0ACP) => 3-Oxohexadecanoyl-[acyl-carrier protein] + acyl carrier protein + CO2  (cytosol)
   Genes: BCERE0027_RS05720 and BCERE0027_RS05715

121. 3-oxoacyl-[acyl-carrier-protein] reductase (n-C16:0), EC 1.1.1.100
   3-Oxohexadecanoyl-[acyl-carrier protein] + H+ + NADPH <=> R-3-hydroxypalmitoyl-[acyl-carrier protein] + NADP+  (cytosol)
   Genes: BCERE0027_RS17870 or BCERE0027_RS16335 or BCERE0027_RS18555 or BCERE0027_RS21505 or BCERE0027_RS05160 or BCERE0027_RS12110 or BCERE0027_RS09260 or BCERE0027_RS14650

122. 3-hydroxyacyl-[acyl-carrier-protein] dehydratase (n-C16:0), EC 4.2.1.59
   R-3-hydroxypalmitoyl-[acyl-carrier protein] => H2O + trans-Hexadec-2-enoyl-[acyl-carrier protein]  (cytosol)

123. enoyl-[acyl-carrier-protein] reductase (NADH) (n-C16:0), EC 1.3.1.9
   H+ + NADH + trans-Hexadec-2-enoyl-[acyl-carrier protein] => NAD+ + Palmitoyl-ACP (n-C16:0ACP)  (cytosol)
   Genes: BCERE0027_RS05930

124. 3-oxoacyl-[acyl-carrier-protein] synthase (n-C18:0), EC 2.3.1.41
   H+ + Malonyl-[acyl-carrier protein] + Palmitoyl-ACP (n-C16:0ACP) => 3-Oxooctadecanoyl-[acyl-carrier protein] + acyl carrier protein + CO2  (cytosol)
   Genes: BCERE0027_RS05720 and BCERE0027_RS05715

125. 3-oxoacyl-[acyl-carrier-protein] reductase (n-C18:0), EC 1.1.1.100
   3-Oxooctadecanoyl-[acyl-carrier protein] + H+ + NADPH <=> (R)-3-Hydroxyoctadecanoyl-[acyl-carrier protein] + NADP+  (cytosol)
   Genes: BCERE0027_RS17870 or BCERE0027_RS18555 or BCERE0027_RS16335 or BCERE0027_RS21505 or BCERE0027_RS05160 or BCERE0027_RS12110 or BCERE0027_RS14650 or BCERE0027_RS09260

126. 3-hydroxyacyl-[acyl-carrier-protein] dehydratase (n-C18:0), EC 4.2.1.59
   (R)-3-Hydroxyoctadecanoyl-[acyl-carrier protein] => H2O + trans-octadec-2-enoyl-[acyl-carrier protein]  (cytosol)

127. enoyl-[acyl-carrier-protein] reductase (NADH) (n-C18:0), EC 1.3.1.9
   H+ + NADH + trans-octadec-2-enoyl-[acyl-carrier protein] => NAD+ + Octadecanoyl-ACP (n-C18:0ACP)  (cytosol)
   Genes: BCERE0027_RS05930

128. Palmitoyl Coenzyme A Hydrolase
   docosanoylcoa + H2O <=> CoA + Behenic acid + H+  (cytosol)
   Genes: BCERE0027_RS27400 or WP_000053341.1

129. Palmitoyl Coenzyme A Hydrolase, EC 3.1.2.2
   H2O + tetracosanoyl-CoA (n-C24:0CoA) <=> CoA + H+ + lignocerate  (cytosol)
   Genes: BCERE0027_RS27400 or WP_000053341.1

130. RE3237
   H2O + nervonyl coenzyme A <=> CoA + H+ + nervonate  (cytosol)
   Genes: BCERE0027_RS27400 or WP_000053341.1

131. RE3238
   11-cis-eicosenoyl-CoA + H2O <=> Eicosenoic acid + CoA + H+  (cytosol)
   Genes: WP_000053341.1 or BCERE0027_RS27400

132. RE3239
   cis-13-docosenoyl-CoA + H2O <=> CoA + docosenoic acid (C22:1) + H+  (cytosol)
   Genes: WP_000053341.1 or BCERE0027_RS27400

Genes: BCERE0027_RS14650, BCERE0027_RS09260, BCERE0027_RS12110, BCERE0027_RS05160, BCERE0027_RS21505, BCERE0027_RS16335, BCERE0027_RS18555, BCERE0027_RS17870, BCERE0027_RS05720, BCERE0027_RS05715, BCERE0027_RS05930, WP_000914180.1, WP_000939818.1, WP_000486377.1, WP_000111564.1, WP_000406892.1, WP_000911292.1, BCERE0027_RS22025, BCERE0027_RS06345, WP_001067913.1, BCERE0027_RS04375, BCERE0027_RS23780, WP_000281991.1, BCERE0027_RS12485, BCERE0027_RS04335, BCERE0027_RS05285, WP_000414746.1, WP_001055177.1, BCERE0027_RS15635, BCERE0027_RS16570, BCERE0027_RS22015, WP_000980118.1, BCERE0027_RS11685, BCERE0027_RS27400, WP_000053341.1

Subsystem: Fatty acid synthesis